Chlorocyclohexane and chlorobenzene degradation - Bacillus velezensis NAU-B3
KEGG pathway bamb00361
Organism: Bacillus velezensis NAU-B3 (Prokaryotes > Bacteria > Bacilli > Bacillus)
Projected from a reference pathway through KEGG orthologs, so not all of it need apply to this organism.
Class: Metabolism > Xenobiotics biodegradation and metabolism

Reactions
  Chloroacetic acid => Glycolate. Chloroacetic acid + H2O <=> Glycolate + Hydrochloric acid (R05287, EC 3.8.1.2). Catalysed by 2-haloacid dehalogenase: yfnB (BAPNAU_0192).
  4-Chlorocatechol => 5-Chloro-2-hydroxymuconic semialdehyde. 4-Chlorocatechol + Oxygen <=> 5-Chloro-2-hydroxymuconic semialdehyde (R05406, EC 1.13.11.2). Catalysed by catechol 2,3-dioxygenase: BAPNAU_0774.
